# Cyanoamino acid metabolism - Bacillus thuringiensis YBT-1518
KEGG pathway bthu00460
Organism: Bacillus thuringiensis YBT-1518 (Prokaryotes > Bacteria > Bacilli > Bacillus)
Projected from a reference pathway through KEGG orthologs, so not all of it need apply to this organism.
Class: Metabolism > Metabolism of other amino acids

## Reactions
  Formamide => Ammonia. Formamide + H2O <=> Formate + Ammonia (R00524, EC 3.5.1.49). Catalysed by formamidase: amiF (YBT1518_21865).
  L-Aspartate => L-Asparagine. ATP + L-Aspartate + Ammonia <=> AMP + Diphosphate + L-Asparagine (R00483, EC 6.3.1.1). Catalysed by aspartate--ammonia ligase: YBT1518_10120.
  L-Asparagine => L-Aspartate. L-Asparagine + H2O <=> L-Aspartate + Ammonia (R00485, EC 3.5.1.1). Catalysed by L-asparaginase: YBT1518_08500.
  Glycine <=> L-Serine. 5,10-Methylenetetrahydrofolate + Glycine + H2O <=> Tetrahydrofolate + L-Serine (R00945, EC 2.1.2.1). Catalysed by glycine hydroxymethyltransferase: glyA (YBT1518_29910).
